One subsystem of GCA_003697165.2 (dienerlab/2026_strain_course), a genome-scale metabolic model of an organism or community that the file does not name: 45 reactions and 10 genes.

1. Succinyl-CoA:acetyl-CoA C-acyltransferase, EC 2.3.1.16, 2.3.1.9
   CoA + 3-Oxoadipyl-CoA → Acetyl-CoA + Succinyl-CoA  (cytosol)
   Genes: CP033092_2_1500 or CP033092_2_1614 or CP033092_2_4437 or CP033092_2_934

2. Acetyl-CoA:acetyl-CoA C-acetyltransferase, EC 2.3.1.16, 2.3.1.9
   2 Acetyl-CoA ⇌ CoA + Acetoacetyl-CoA  (cytosol)
   Genes: CP033092_2_1500 or CP033092_2_1614 or CP033092_2_4437 or CP033092_2_934

3. (S)-3-Hydroxybutanoyl-CoA:NAD+ oxidoreductase, EC 1.1.1.35
   NAD + (S)-3-Hydroxybutyryl-CoA ⇌ H+ + NADH + Acetoacetyl-CoA  (cytosol)
   Genes: CP033092_2_1501 or CP033092_2_4436

4. acetyl-CoA:propanoyl-CoA 2-C-acetyltransferase, EC 2.3.1.16, 2.3.1.9
   Acetyl-CoA + Propionyl-CoA ⇌ CoA + 2-Methylacetoacetyl-CoA  (cytosol)
   Genes: CP033092_2_1500 or CP033092_2_1614 or CP033092_2_4437 or CP033092_2_934

5. butanoyl-CoA:acetyl-CoA C-butanoyltransferase, EC 2.3.1.16, 2.3.1.9
   Acetyl-CoA + Butyryl-CoA ⇌ CoA + 3-Oxohexanoyl-CoA  (cytosol)
   Genes: CP033092_2_1500 or CP033092_2_1614 or CP033092_2_4437 or CP033092_2_934

6. (S)-Hydroxyhexanoyl-CoA:NAD+ oxidoreductase, EC 1.1.1.35
   NAD + (S)-Hydroxyhexanoyl-CoA ⇌ H+ + NADH + 3-Oxohexanoyl-CoA  (cytosol)
   Genes: CP033092_2_1501 or CP033092_2_4436

7. Octanoyl-CoA:acetyl-CoA C-acyltransferase, EC 2.3.1.16, 2.3.1.9
   Acetyl-CoA + Octanoyl-CoA ⇌ CoA + 3-Oxodecanoyl-CoA  (cytosol)
   Genes: CP033092_2_1500 or CP033092_2_1614 or CP033092_2_4437 or CP033092_2_934

8. (S)-Hydroxydecanoyl-CoA:NAD+ oxidoreductase, EC 1.1.1.35
   NAD + (S)-Hydroxydecanoyl-CoA ⇌ H+ + NADH + 3-Oxodecanoyl-CoA  (cytosol)
   Genes: CP033092_2_1501 or CP033092_2_4436

9. myristoyl-CoA:acetylCoA C-myristoyltransferase, EC 2.3.1.16, 2.3.1.9
   Acetyl-CoA + Myristoyl-CoA ⇌ CoA + 3-Oxopalmitoyl-CoA  (cytosol)
   Genes: CP033092_2_1500 or CP033092_2_1614 or CP033092_2_4437 or CP033092_2_934

10. (S)-3-Hydroxyhexadecanoyl-CoA:NAD+ oxidoreductase, EC 1.1.1.35
   NAD + (S)-3-Hydroxyhexadecanoyl-CoA ⇌ H+ + NADH + 3-Oxopalmitoyl-CoA  (cytosol)
   Genes: CP033092_2_1501 or CP033092_2_4436

11. Decanoyl-CoA:acetyl-CoA C-acyltransferase, EC 2.3.1.16, 2.3.1.9
   Acetyl-CoA + Decanoyl-CoA ⇌ CoA + 3-Oxododecanoyl-CoA  (cytosol)
   Genes: CP033092_2_1500 or CP033092_2_1614 or CP033092_2_4437 or CP033092_2_934

12. (S)-3-Hydroxydodecanoyl-CoA:NAD+ oxidoreductase, EC 1.1.1.35
   NAD + (S)-3-Hydroxydodecanoyl-CoA ⇌ H+ + NADH + 3-Oxododecanoyl-CoA  (cytosol)
   Genes: CP033092_2_1501 or CP033092_2_4436

13. Hexanoyl-CoA:acetyl-CoA C-acyltransferase, EC 2.3.1.16, 2.3.1.9
   Acetyl-CoA + Hexanoyl-CoA ⇌ CoA + 3-Oxooctanoyl-CoA  (cytosol)
   Genes: CP033092_2_1500 or CP033092_2_1614 or CP033092_2_4437 or CP033092_2_934

14. (S)-Hydroxyoctanoyl-CoA:NAD+ oxidoreductase, EC 1.1.1.35
   NAD + (S)-Hydroxyoctanoyl-CoA ⇌ H+ + NADH + 3-Oxooctanoyl-CoA  (cytosol)
   Genes: CP033092_2_1501 or CP033092_2_4436

15. rxn03796, EC 2.3.1.16, 2.3.1.9
   CoA + Benzoyl acetyl-CoA ⇌ H+ + Acetyl-CoA + Benzoyl-CoA  (cytosol)
   Genes: CP033092_2_1500 or CP033092_2_1614 or CP033092_2_4437 or CP033092_2_934

16. Acyl-CoA:acetyl-CoA C-acyltransferase, EC 2.3.1.16, 2.3.1.9
   Acetyl-CoA + Acyl-CoA ⇌ CoA + 3-Oxoacyl-CoA  (cytosol)
   Genes: CP033092_2_1500 or CP033092_2_1614 or CP033092_2_4437 or CP033092_2_934

17. (3S)-3-Hydroxyacyl-CoA:NAD+ oxidoreductase, EC 1.1.1.35
   NAD + (S)-3-Hydroxyacyl-CoA ⇌ H+ + NADH + 3-Oxoacyl-CoA  (cytosol)
   Genes: CP033092_2_1501 or CP033092_2_4436

18. pyruvate ferredoxin oxidoreductase, EC 1.2.7.1
   H+ + CO2 + Acetyl-CoA + 2 Reducedferredoxin ⇌ Pyruvate + CoA + 2 Oxidizedferredoxin  (cytosol)

19. Lauroyl-CoA:acetyl-CoA C-acyltransferase, EC 2.3.1.16, 2.3.1.9
   Acetyl-CoA + Lauroyl-CoA ⇌ CoA + 3-Oxotetradecanoyl-CoA  (cytosol)
   Genes: CP033092_2_1500 or CP033092_2_1614 or CP033092_2_4437 or CP033092_2_934

20. (S)-3-Hydroxytetradecanoyl-CoA:NAD+ oxidoreductase, EC 1.1.1.35
   H+ + NADH + 3-Oxotetradecanoyl-CoA → NAD + (S)-3-Hydroxytetradecanoyl-CoA  (cytosol)
   Genes: CP033092_2_1501 or CP033092_2_4436

21. rxn07681, EC 2.3.1.16, 2.3.1.9
   Acetyl-CoA + OPC6-CoA ⇌ CoA + 3-Oxo-OPC8-CoA  (cytosol)
   Genes: CP033092_2_1500 or CP033092_2_1614 or CP033092_2_4437 or CP033092_2_934

22. rxn07680, EC 1.1.1.35
   NAD + 3-Hydroxy-OPC8-CoA ⇌ H+ + NADH + 3-Oxo-OPC8-CoA  (cytosol)
   Genes: CP033092_2_1501 or CP033092_2_4436

23. rxn07685, EC 2.3.1.16, 2.3.1.9
   Acetyl-CoA + OPC4-CoA ⇌ CoA + 3-Oxo-OPC6-CoA  (cytosol)
   Genes: CP033092_2_1500 or CP033092_2_1614 or CP033092_2_4437 or CP033092_2_934

24. rxn07684, EC 1.1.1.35
   NAD + 3-Hydroxy-OPC6-CoA ⇌ H+ + NADH + 3-Oxo-OPC6-CoA  (cytosol)
   Genes: CP033092_2_1501 or CP033092_2_4436

25. rxn07689, EC 2.3.1.16, 2.3.1.9
   Acetyl-CoA + (+)-7-Isojasmonic acid CoA ⇌ CoA + 3-Oxo-OPC4-CoA  (cytosol)
   Genes: CP033092_2_1500 or CP033092_2_1614 or CP033092_2_4437 or CP033092_2_934

26. rxn07688, EC 1.1.1.35
   NAD + 3-Hydroxy-OPC4-CoA ⇌ H+ + NADH + 3-Oxo-OPC4-CoA  (cytosol)
   Genes: CP033092_2_1501 or CP033092_2_4436

27. rxn07727, EC 2.3.1.16, 2.3.1.9
   Acetyl-CoA + (4Z,7Z,10Z,13Z,16Z,19Z)-Docosahexaenoyl-CoA ⇌ CoA + (6Z,9Z,12Z,15Z,18Z,21Z)-3-Oxotetracosahexa-6,9,12,15,18,21-enoyl-CoA  (cytosol)
   Genes: CP033092_2_1500 or CP033092_2_1614 or CP033092_2_4437 or CP033092_2_934

28. rxn07743, EC 2.3.1.16, 2.3.1.9
   Acetyl-CoA + (4Z,7Z,10Z,13Z,16Z)-Docosapentaenoyl-CoA ⇌ CoA + (6Z,9Z,12Z,15Z,18Z)-3-Oxotetracosapenta-6,9,12,15,18-enoyl-CoA  (cytosol)
   Genes: CP033092_2_1500 or CP033092_2_1614 or CP033092_2_4437 or CP033092_2_934

29. 7-methyl-3-oxo-6-octenoyl-CoA:acetyl-CoA C-acyltransferase, EC 2.3.1.16, 2.3.1.9
   CoA + 7-Methyl-3-oxo-6-octenoyl-CoA ⇌ Acetyl-CoA + 5-Methylhex-4-enoyl-CoA  (cytosol)
   Genes: CP033092_2_1500 or CP033092_2_1614 or CP033092_2_4437 or CP033092_2_934

30. 3-methylcrotonyl-CoA:acetyl-CoA C-acyltransferase, EC 2.3.1.16, 2.3.1.9
   CoA + 5-Methyl-3-oxo-4-hexenoyl-CoA ⇌ H+ + Acetyl-CoA + Dimethylacryloyl-CoA  (cytosol)
   Genes: CP033092_2_1500 or CP033092_2_1614 or CP033092_2_4437 or CP033092_2_934

31. ATP:butanoate 1-phosphotransferase, EC 2.7.2.7, 2.7.2.1, 2.7.2.15, 2.7.2.14
   ATP + Butyrate ⇌ ADP + Butanoylphosphate  (cytosol)
   Genes: CP033092_2_1353 or CP033092_2_1354 or CP033092_2_1545

32. (S)-3-Hydroxybutanoyl-CoA hydro-lyase, EC 4.2.1.55
   (S)-3-Hydroxybutyryl-CoA ⇌ H2O + Crotonyl-CoA  (cytosol)
   Genes: CP033092_2_3981

33. (3R)-3-Hydroxybutanoyl-CoA hydro-lyase, EC 4.2.1.55
   (R)-3-Hydroxybutanoyl-CoA ⇌ H2O + Crotonyl-CoA  (cytosol)
   Genes: CP033092_2_3981

34. rxn03874, EC 4.2.1.55
   H2O + H+ + Crotonyl-CoA ⇌ 3-Hydroxybutanoyl-CoA  (cytosol)
   Genes: CP033092_2_3981

35. ATP:branched-chain-fatty-acid 1-phosphotransferase, EC 2.7.2.7, 2.7.2.1, 2.7.2.15, 2.7.2.14
   H+ + ATP + Isobutyrate ⇌ ADP + 2-Methylpropionyl phosphate  (cytosol)
   Genes: CP033092_2_1353 or CP033092_2_1354 or CP033092_2_1545

36. 3alpha,7alpha,24-trihydroxy-5beta-cholestanoyl-CoA:NAD+ oxidoreductase, EC 1.1.1.35
   NAD + 3alpha,7alpha,24-Trihydroxy-5beta-cholestanoyl-CoA ⇌ H+ + NADH + 3alpha,7alpha-Dihydroxy-5beta-24-oxocholestanoyl-CoA  (cytosol)
   Genes: CP033092_2_1501 or CP033092_2_4436

37. acetyl-CoA C-acyltransferase, putative / 3-ketoacyl-CoA thiolase, putative, EC 2.3.1.16, 2.3.1.9
   CoA + 3alpha,7alpha-Dihydroxy-5beta-24-oxocholestanoyl-CoA → Propionyl-CoA + Chenodeoxyglycocholoyl-CoA  (cytosol)
   Genes: CP033092_2_1500 or CP033092_2_1614 or CP033092_2_4437 or CP033092_2_934

38. 3alpha,7alpha,12alpha,24-tetrahydroxy-5beta-cholestanoyl-CoA:NAD+ oxidoreductase, EC 1.1.1.35
   NAD + 3alpha,7alpha,12alpha,24-Tetrahydroxy-5beta-cholestanoyl-CoA ⇌ H+ + NADH + 3alpha,7alpha,12alpha-Trihydroxy-5beta-24-oxocholestanoyl-CoA  (cytosol)
   Genes: CP033092_2_1501 or CP033092_2_4436

39. 3alpha,7alpha,12alpha,24-tetrahydroxy-5beta-cholestanoyl-CoA:NAD+ oxidoreductase, EC 1.1.1.35
   NAD + (24R,25R)-3alpha,7alpha,12alpha,24-Tetrahydroxy-5beta-cholestan-26- oyl-CoA ⇌ H+ + NADH + 3alpha,7alpha,12alpha-Trihydroxy-5beta-24-oxocholestanoyl-CoA  (cytosol)
   Genes: CP033092_2_1501 or CP033092_2_4436

40. (3S)-3-Hydroxyacyl-CoA:NAD+ oxidoreductase, EC 1.1.1.35
   NAD + (Hydroxymethylphenyl)succinyl-CoA ⇌ H+ + NADH + Benzoylsuccinyl-CoA  (cytosol)
   Genes: CP033092_2_1501 or CP033092_2_4436

41. (S)-3-hydroxyacyl-CoA:NAD+ oxidoreductase, EC 1.1.1.35
   H+ + NADH + 3-Oxoadipyl-CoA → NAD + (3S)-3-Hydroxyadipyl-CoA  (cytosol)
   Genes: CP033092_2_1501 or CP033092_2_4436

42. 3-hydroxy-5-methylhex-4-enoyl-CoA:NAD+ oxidoreductase, EC 1.1.1.35
   NAD + 3-Hydroxy-5-methylhex-4-enoyl-CoA ⇌ H+ + NADH + 5-Methyl-3-oxo-4-hexenoyl-CoA  (cytosol)
   Genes: CP033092_2_1501 or CP033092_2_4436

43. 3-hydroxyacyl-CoA dehydrogenase (3-oxooctadecanoyl-CoA), EC 1.1.1.35
   NAD + (S)-3-Hydroxyoctadecanoyl-CoA → H+ + NADH + 3-Oxostearoyl-CoA  (cytosol)
   Genes: CP033092_2_1501 or CP033092_2_4436

44. 3-ketoacyl-CoA thiolase, EC 2.3.1.16, 2.3.1.9
   CoA + 3-Oxostearoyl-CoA → H+ + Acetyl-CoA + Palmitoyl-CoA  (cytosol)
   Genes: CP033092_2_1500 or CP033092_2_1614 or CP033092_2_4437 or CP033092_2_934

45. 3-Hydroxy-2-methylpropanoate:NAD+ oxidoreductase, EC 1.1.1.35
   NAD + (2R)-3-hydroxy-2-methylpropanoate ⇌ H+ + NADH + (2S)-2-methyl-3-oxopropanoate  (cytosol)
   Genes: CP033092_2_1501 or CP033092_2_4436

Genes: CP033092_2_1500, CP033092_2_1614, CP033092_2_4437, CP033092_2_934, CP033092_2_1353, CP033092_2_1354, CP033092_2_1545, CP033092_2_1501, CP033092_2_4436, CP033092_2_3981

Subsystem: pyruvate fermentation to butanoate